Riboflavin metabolism in Acidaminobacter hydrogenoformans DSM 2784
Subsystem of EMBL GEMs Acidaminobacter hydrogenoformans DSM 2784, a genome-scale metabolic model of Acidaminobacter hydrogenoformans DSM 2784. It holds 3 reactions and 3 genes.
The model file names no subsystems; reactions are grouped by the subsystem or pathway that their identifiers have in BiGG, VMH, KEGG or MetaCyc, so a group may be only a fragment of its pathway.

1. ACP1 FMN (ACP1_FMN), EC 3.1.3.2
   FMN + H2O → Phosphate + Riboflavin  (cytosol)
   Genes: WP_092589214.1

2. GTP cyclohydrolase II (GTPCII)
   GTP + 3 H2O → Formate + 2 H+ + Diphosphate + 2 5 Diamino 6 hydroxy 4 5 phosphoribosylamino pyrimidine  (cytosol)
   Genes: WP_092589524.1

3. Diaminohydroxyphosphoribosylaminopyrimidine deaminase (DHPPDA)
   H+ + H2O + 2 5 Diamino 6 hydroxy 4 5 phosphoribosylamino pyrimidine → 5-Amino-6-(5'-phosphoribosylamino)uracil + Ammonium  (cytosol)
   Genes: WP_092589526.1